One subsystem of Roseibium_suaedae (AuReMe/HoloInteract), a genome-scale metabolic model of Roseibium suaedae: 3 reactions and 5 genes.

- adenine + 5-phospho-α-D-ribose 1-diphosphate → AMP + diphosphate in the cytosol. adenine phosphoribosyltransferase, encoded by BUA94_RS11505.
- H2O + diphosphate → H+ + 2 phosphate in the cytosol. sodium-translocating pyrophosphatase, encoded by (BUA94_RS16760) or (BUA94_RS06465) or (BUA94_RS18140).
- α-D-ribose-1-[N-(phosphonomethyl)glycine] 5-triphosphate + H2O → α-D-ribose-1-[N-(phosphonomethyl)glycine] 5-phosphate + diphosphate + H+ in the cytosol. alpha-D-ribose 1-methylphosphonate 5-triphosphate diphosphatase, encoded by BUA94_RS12280.

Subsystem: glyphosate degradation III